Redox Metabolism in an organism or community that the file does not name
Subsystem of SRR9220161.asm1 (Gibbons-Lab/2021_microbiome_course_data), a genome-scale metabolic model of an organism or community that the file does not name. It holds 5 reactions and 9 genes.
The model file names no subsystems; reactions are grouped by the subsystem or pathway that their identifiers have in BiGG, VMH, KEGG or MetaCyc, so a group may be only a fragment of its pathway.

- Formaldehyde + H2O + NAD+ -> Formate + 2 H+ + NADH in the cytosol. Aldehyde dehydrogenase  formaldehyde  NAD (EC 1.2.1.46), encoded by k141_215_5 or k141_51_82 or k141_98_51.
- 2 H+ [cytosol] + Menaquinol 8 [cytosol] + 0.5 O2 [cytosol] -> H2O [cytosol] + 2 H+ [extracellular space] + Menaquinone 8 [cytosol]. CYTBD2, encoded by k141_168_15 and k141_192_142 and k141_196_149.
- Formyl-CoA(4-) + H2O -> CoA + Formate + H+ in the cytosol. Formyl coa hydrolase (EC 3.1.2.10), encoded by k141_224_9.
- Carboxymycobactin T (R=8 carbon, final carbon is carboxyl group) [cytosol] + Iron (Fe3+) [extracellular space] -> Iron(III) chelated carboxymycobactin T (R=8 carbon, final carbon is carboxyl group) [cytosol]. CMCBTFL, encoded by k141_75_8 and k141_75_9.
- Iron(III) chelated carboxymycobactin T (R=8 carbon, final carbon is carboxyl group) -> Carboxymycobactin T (R=8 carbon, final carbon is carboxyl group) + Iron (Fe3+) + H+ in the cytosol. CMCBTFU, encoded by k141_75_8 and k141_75_9.

Genes: k141_215_5, k141_51_82, k141_98_51, k141_75_8, k141_75_9, k141_168_15, k141_192_142, k141_196_149, k141_224_9